One subsystem of AGORA2 Lachnoclostridium nov ERR171281, a genome-scale metabolic model of Lachnoclostridium nov ERR171281, version 2.01: 157 reactions and 38 genes (part 1 of 2).
Reactions are grouped by the subsystem they have in other AGORA2 strains.

1. anteisoheptadecanoyl-UDP-glucosyltransferase (monoglucosyl)
   1,2-Dianteisoheptadecanoyl-sn-glycerol + UDPglucose <=> proton + Monoglucosyl-1,2 dianteisoheptadecanoylglycerol + UDP  (cytoplasm)
   Genes: ERR171281.contigs.RAST.CDS.5063 or ERR171281.contigs.RAST.CDS.1862
   MetaNetX MNXR80529

2. anteisoheptadecanoyl-UDP-glucosyltransferase (diglucosyl)
   Monoglucosyl-1,2 dianteisoheptadecanoylglycerol + UDPglucose <=> Diglucosyl-1,2 dianteisoheptadecanoylglycerol + proton + UDP  (cytoplasm)
   Genes: ERR171281.contigs.RAST.CDS.1862 or ERR171281.contigs.RAST.CDS.5063
   MetaNetX MNXR80520

3. 14-methyl-hexa-decanoyl-ACP[acyl-carrier-protein] transferase, EC 2.3.1.180
   14-methyl-hexa-decanoyl-ACP + Coenzyme A <=> acyl carrier protein + fa12coa,Anteiso-C17:0 CoA Anteisoheptadecanoyl-CoA  (cytoplasm)
   Genes: ERR171281.contigs.RAST.CDS.4786 or ERR171281.contigs.RAST.CDS.3954
   MetaNetX MNXR53361

4. 2-methylbutanoyl-CoA[acyl-carrier-protein] transferase, EC 2.3.1.180
   2-methylbutanoyl-CoA(4-) + acyl carrier protein <=> 2-methylbutanoyl-ACP,2-methylbutyryl-ACP + Coenzyme A  (cytoplasm)
   Genes: ERR171281.contigs.RAST.CDS.3954 or ERR171281.contigs.RAST.CDS.4786
   MetaNetX MNXR53357

5. 12-methyl-tetra-decanoyl-ACP[acyl-carrier-protein] transferase, EC 2.3.1.180
   12-methyl-tetra-decanoyl-ACP + Coenzyme A <=> acyl carrier protein + fa4coa,Anteiso-C15:0 CoA Anteisopentadecanoyl-CoA  (cytoplasm)
   Genes: ERR171281.contigs.RAST.CDS.4786 or ERR171281.contigs.RAST.CDS.3954
   MetaNetX MNXR53360

6. 2-methylpropionyl-CoA[acyl-carrier-protein] transferase, EC 2.3.1.180
   acyl carrier protein + isobutyryl-CoA(4-) <=> 2-methylpropionyl-ACP,isobutyryl-ACP + Coenzyme A  (cytoplasm)
   Genes: ERR171281.contigs.RAST.CDS.4786 or ERR171281.contigs.RAST.CDS.3954
   MetaNetX MNXR53359

7. 14-methyl-pentadecanoyl-ACP[acyl-carrier-protein] transferase, EC 2.3.1.180
   14-methyl-pentadecanoyl-ACP + Coenzyme A <=> acyl carrier protein + fa6coa,Iso-C16:0 CoA Isohexadecanoyl-CoA  (cytoplasm)
   Genes: ERR171281.contigs.RAST.CDS.3954 or ERR171281.contigs.RAST.CDS.4786
   MetaNetX MNXR53365

8. 15-methyl-hexa-decanoyl-ACP[acyl-carrier-protein] transferase, EC 2.3.1.180
   15-methyl-hexa-decanoyl-ACP + Coenzyme A <=> acyl carrier protein + fa11coa, Iso-C17:0 CoA Isoheptadecanoyl-CoA  (cytoplasm)
   Genes: ERR171281.contigs.RAST.CDS.4786 or ERR171281.contigs.RAST.CDS.3954
   MetaNetX MNXR53363

9. 13-methyl-tetra-decanoyl-ACP[acyl-carrier-protein] transferase, EC 2.3.1.180
   13-methyl-tetra-decanoyl-ACP + Coenzyme A <=> acyl carrier protein + fa3coa,Iso-C15:0 CoA Isopentadecanoyl-CoA  (cytoplasm)
   Genes: ERR171281.contigs.RAST.CDS.3954 or ERR171281.contigs.RAST.CDS.4786
   MetaNetX MNXR53362

10. 12-methyl-tridecanoyl-ACP[acyl-carrier-protein] transferase, EC 2.3.1.180
   12-methyl-tridecanoyl-ACP + Coenzyme A <=> acyl carrier protein + fa1coa,Iso-C14:0 CoA Isotetradecanoyl-CoA  (cytoplasm)
   Genes: ERR171281.contigs.RAST.CDS.3954 or ERR171281.contigs.RAST.CDS.4786
   MetaNetX MNXR53364

11. 3-methylbutanoyl-CoA[acyl-carrier-protein] transferase, EC 2.3.1.180
   acyl carrier protein + Isovaleryl-CoA <=> 3-methylbutanoyl-ACP,isovaleryl-ACP + Coenzyme A  (cytoplasm)
   Genes: ERR171281.contigs.RAST.CDS.4786 or ERR171281.contigs.RAST.CDS.3954
   MetaNetX MNXR53358

12. hexadecanoyl-ACP[acyl-carrier-protein] transferase, EC 2.3.1.180
   Coenzyme A + Palmitoyl-ACP (n-C16:0ACP) <=> acyl carrier protein + Palmitoyl-CoA (n-C16:0CoA)  (cytoplasm)
   Genes: ERR171281.contigs.RAST.CDS.3954 or ERR171281.contigs.RAST.CDS.4786
   MetaNetX MNXR78083

13. stearyl-ACP[acyl-carrier-protein] transferase, EC 2.3.1.180
   Coenzyme A + Octadecanoyl-ACP (n-C18:0ACP) <=> acyl carrier protein + Stearoyl-CoA (n-C18:0CoA)  (cytoplasm)
   Genes: ERR171281.contigs.RAST.CDS.3954 or ERR171281.contigs.RAST.CDS.4786
   MetaNetX MNXR53368

14. tetradecanoyl-ACP[acyl-carrier-protein] transferase, EC 2.3.1.180
   Coenzyme A + Myristoyl-ACP (n-C14:0ACP) <=> acyl carrier protein + Tetradecanoyl-CoA (n-C14:0CoA)  (cytoplasm)
   Genes: ERR171281.contigs.RAST.CDS.3954 or ERR171281.contigs.RAST.CDS.4786
   MetaNetX MNXR53366

15. myristoyl-1-acylglycerol-3-phosphate O-acyltransferase, EC 2.3.1.51
   1-tetradecanoyl-sn-glycerol 3-phosphate + Tetradecanoyl-CoA (n-C14:0CoA) => Coenzyme A + 1,2-ditetradecanoyl-sn-glycerol 3-phosphate  (cytoplasm)
   Genes: ERR171281.contigs.RAST.CDS.370 or ERR171281.contigs.RAST.CDS.3015 or ERR171281.contigs.RAST.CDS.3389
   MetaNetX MNXR94333

16. CDP-diacylglycerol synthetase (n-C14:0), EC 2.7.7.41
   CTP + proton + 1,2-ditetradecanoyl-sn-glycerol 3-phosphate => CDP-1,2-ditetradecanoylglycerol + Diphosphate  (cytoplasm)
   Genes: ERR171281.contigs.RAST.CDS.1912 or ERR171281.contigs.RAST.CDS.3163
   MetaNetX MNXR82152

17. Phosphatidylglycerol synthase (n-C14:0), EC 2.7.8.5
   CDP-1,2-ditetradecanoylglycerol + Glycerol 3-phosphate => CMP + proton + Phosphatidylglycerophosphate (ditetradecanoyl, n-C14:0)  (cytoplasm)
   Genes: ERR171281.contigs.RAST.CDS.3680 or ERR171281.contigs.RAST.CDS.3185 or ERR171281.contigs.RAST.CDS.3815
   MetaNetX MNXR69693

18. stearoyl-1-acylglycerol-3-phosphate O-acyltransferase, EC 2.3.1.51
   1-octadecanoyl-sn-glycerol 3-phosphate + Stearoyl-CoA (n-C18:0CoA) => Coenzyme A + 1,2-dioctadecanoyl-sn-glycerol 3-phosphate  (cytoplasm)
   Genes: ERR171281.contigs.RAST.CDS.3015 or ERR171281.contigs.RAST.CDS.3389 or ERR171281.contigs.RAST.CDS.370
   MetaNetX MNXR94334

19. CDP-diacylglycerol synthetase (n-C18:0), EC 2.7.7.41
   CTP + proton + 1,2-dioctadecanoyl-sn-glycerol 3-phosphate => CDP-1,2-dioctadecanoylglycerol + Diphosphate  (cytoplasm)
   Genes: ERR171281.contigs.RAST.CDS.3163 or ERR171281.contigs.RAST.CDS.1912
   MetaNetX MNXR82154

20. Phosphatidylglycerol synthase (n-C18:0), EC 2.7.8.5
   CDP-1,2-dioctadecanoylglycerol + Glycerol 3-phosphate => CMP + proton + Phosphatidylglycerophosphate (dioctadecanoyl, n-C18:0)  (cytoplasm)
   Genes: ERR171281.contigs.RAST.CDS.3815 or ERR171281.contigs.RAST.CDS.3185 or ERR171281.contigs.RAST.CDS.3680
   MetaNetX MNXR69698

21. phosphatidylglycerol phosphate phosphatase (n-C18:0), EC 3.1.3.27
   Water + Phosphatidylglycerophosphate (dioctadecanoyl, n-C18:0) => Phosphatidylglycerol (dioctadecanoyl, n-C18:0) + hydrogenphosphate  (cytoplasm)
   MetaNetX MNXR69686

22. stearoyl-cardiolipin synthase, EC 2.7.8.-
   2 Phosphatidylglycerol (dioctadecanoyl, n-C18:0) <=> cardiolipin (tetraoctadecanoyl, n-C18:0) + Glycerol  (cytoplasm)
   Genes: ERR171281.contigs.RAST.CDS.3036 or ERR171281.contigs.RAST.CDS.1059 or ERR171281.contigs.RAST.CDS.1626 or ERR171281.contigs.RAST.CDS.805
   MetaNetX MNXR80555

23. myristoyl-cardiolipin synthase, EC 2.7.8.-
   2 Phosphatidylglycerol (ditetradecanoyl, n-C14:0) <=> cardiolipin (tetratetradecanoyl, n-C14:0) + Glycerol  (cytoplasm)
   Genes: ERR171281.contigs.RAST.CDS.3036 or ERR171281.contigs.RAST.CDS.1059 or ERR171281.contigs.RAST.CDS.805 or ERR171281.contigs.RAST.CDS.1626
   MetaNetX MNXR94338

24. palmitoyl-cardiolipin synthase, EC 2.7.8.-
   2 Phosphatidylglycerol (dihexadecanoyl, n-C16:0) <=> cardiolipin (tetrahexadecanoyl, n-C16:0) + Glycerol  (cytoplasm)
   Genes: ERR171281.contigs.RAST.CDS.805 or ERR171281.contigs.RAST.CDS.1626 or ERR171281.contigs.RAST.CDS.3036 or ERR171281.contigs.RAST.CDS.1059
   MetaNetX MNXR80553

25. anteisopentadecanoyl-cardiolipin synthase, EC 2.7.8.-
   2 Phosphatidylglycerol (12-methyl-tetradecanoyl, anteiso-C15) <=> cardiolipin (12-methyl-tetradecanoyl, anteiso-C15) + Glycerol  (cytoplasm)
   Genes: ERR171281.contigs.RAST.CDS.3036 or ERR171281.contigs.RAST.CDS.1059 or ERR171281.contigs.RAST.CDS.1626 or ERR171281.contigs.RAST.CDS.805
   MetaNetX MNXR80560

26. anteisoheptadecanoyl-cardiolipin synthase, EC 2.7.8.-
   2 Phosphatidylglycerol (14-methyl-hexadecanoyl, anteiso-C17) <=> cardiolipin (14-methyl-hexadecanoyl, anteiso-C17) + Glycerol  (cytoplasm)
   Genes: ERR171281.contigs.RAST.CDS.805 or ERR171281.contigs.RAST.CDS.1626 or ERR171281.contigs.RAST.CDS.3036 or ERR171281.contigs.RAST.CDS.1059
   MetaNetX MNXR80557

27. isotetradecanoyl-cardiolipin synthase, EC 2.7.8.-
   2 Phosphatidylglycerol (12-methyltridecanoyl, iso-C14) <=> cardiolipin (12-methyl-tridecanoyl, iso-C14) + Glycerol  (cytoplasm)
   Genes: ERR171281.contigs.RAST.CDS.805 or ERR171281.contigs.RAST.CDS.1626 or ERR171281.contigs.RAST.CDS.1059 or ERR171281.contigs.RAST.CDS.3036
   MetaNetX MNXR80558

28. isopentadecanoyl-cardiolipin synthase, EC 2.7.8.-
   2 Phosphatidylglycerol (13-methyltetradecanoyl, iso-C15) <=> cardiolipin (13-methyl-tetradecanoyl, iso-C15) + Glycerol  (cytoplasm)
   Genes: ERR171281.contigs.RAST.CDS.1626 or ERR171281.contigs.RAST.CDS.805 or ERR171281.contigs.RAST.CDS.1059 or ERR171281.contigs.RAST.CDS.3036
   MetaNetX MNXR80559

29. isohexadecanoyl-cardiolipin synthase, EC 2.7.8.-
   2 Phosphatidylglycerol (14-methylpentadecanoyl, iso-C16) <=> cardiolipin (14-methyl-pentadecanoyl, iso-C16) + Glycerol  (cytoplasm)
   Genes: ERR171281.contigs.RAST.CDS.1626 or ERR171281.contigs.RAST.CDS.805 or ERR171281.contigs.RAST.CDS.3036 or ERR171281.contigs.RAST.CDS.1059
   MetaNetX MNXR80561

30. isoheptadecanoyl-cardiolipin synthase, EC 2.7.8.-
   2 Phosphatidylglycerol (15-methyl-hexadecanoyl, iso-C17) <=> cardiolipin (15-methyl-hexadecanoyl, iso-C17) + Glycerol  (cytoplasm)
   Genes: ERR171281.contigs.RAST.CDS.3036 or ERR171281.contigs.RAST.CDS.1059 or ERR171281.contigs.RAST.CDS.805 or ERR171281.contigs.RAST.CDS.1626
   MetaNetX MNXR80556

31. Glycerol Kinase, EC 2.7.1.30
   ATP + Glycerol => ADP + Glycerol 3-phosphate + proton  (cytoplasm)
   Genes: ERR171281.contigs.RAST.CDS.3202 or ERR171281.contigs.RAST.CDS.174
   Rhea 21647; KEGG R00847; MetaNetX MNXR100348

32. glycerol-3-phosphate acyltransferase (C12:0), EC 2.3.1.15
   Dodecanoyl-ACP (n-C12:0ACP) + Glycerol 3-phosphate => 1-acyl-sn-glycerol 3-phosphate(2-) + acyl carrier protein  (cytoplasm)
   Genes: (ERR171281.contigs.RAST.CDS.4787 or ERR171281.contigs.RAST.CDS.2129) and (ERR171281.contigs.RAST.CDS.1096 or ERR171281.contigs.RAST.CDS.1861 or ERR171281.contigs.RAST.CDS.340)
   MetaNetX MNXR55513

33. 1-tetradecanoyl-sn-glycerol 3-phosphate O-acyltransferase (n-C12:0), EC 2.3.1.51
   1-acyl-sn-glycerol 3-phosphate(2-) + Dodecanoyl-ACP (n-C12:0ACP) => acyl carrier protein + 1,2-didodecanoyl-sn-glycerol 3-phosphate  (cytoplasm)
   Genes: ERR171281.contigs.RAST.CDS.370 or ERR171281.contigs.RAST.CDS.3015 or ERR171281.contigs.RAST.CDS.3389
   MetaNetX MNXR68311

34. CDP-diacylglycerol synthetase (n-C12:0), EC 2.7.7.41
   CTP + proton + 1,2-didodecanoyl-sn-glycerol 3-phosphate => CDP-1,2-didodecanoylglycerol + Diphosphate  (cytoplasm)
   Genes: ERR171281.contigs.RAST.CDS.1912 or ERR171281.contigs.RAST.CDS.3163
   MetaNetX MNXR68647

35. Phosphatidylglycerol synthase (n-C12:0), EC 2.7.8.5
   CDP-1,2-didodecanoylglycerol + Glycerol 3-phosphate => CMP + proton + Phosphatidylglycerophosphate (didodecanoyl, n-C12:0)  (cytoplasm)
   Genes: ERR171281.contigs.RAST.CDS.3680 or ERR171281.contigs.RAST.CDS.3185 or ERR171281.contigs.RAST.CDS.3815
   MetaNetX MNXR69692

36. Lysophospholipase L1 (2-acylglycerophosphotidate, n-C12:0), EC 3.1.1.5
   1-acyl-sn-glycerol 3-phosphate(2-) + Water => laurate + Glycerol 3-phosphate + proton  (cytoplasm)
   Genes: ERR171281.contigs.RAST.CDS.1677 or ERR171281.contigs.RAST.CDS.3204 or ERR171281.contigs.RAST.CDS.3352
   MetaNetX MNXR3269

37. glycerol-3-phosphate acyltransferase (C14:0), EC 2.3.1.15
   Glycerol 3-phosphate + Myristoyl-ACP (n-C14:0ACP) => 1-tetradecanoyl-sn-glycerol 3-phosphate + acyl carrier protein  (cytoplasm)
   Genes: (ERR171281.contigs.RAST.CDS.1096 or ERR171281.contigs.RAST.CDS.1861 or ERR171281.contigs.RAST.CDS.340) and (ERR171281.contigs.RAST.CDS.2129 or ERR171281.contigs.RAST.CDS.4787)
   MetaNetX MNXR69065

38. 1-tetradecanoyl-sn-glycerol 3-phosphate O-acyltransferase (n-C14:0), EC 2.3.1.51
   1-tetradecanoyl-sn-glycerol 3-phosphate + Myristoyl-ACP (n-C14:0ACP) => acyl carrier protein + 1,2-ditetradecanoyl-sn-glycerol 3-phosphate  (cytoplasm)
   Genes: ERR171281.contigs.RAST.CDS.370 or ERR171281.contigs.RAST.CDS.3389 or ERR171281.contigs.RAST.CDS.3015
   MetaNetX MNXR81582

39. Lysophospholipase L1 (2-acylglycerophosphotidate, n-C14:0), EC 3.1.1.5
   1-tetradecanoyl-sn-glycerol 3-phosphate + Water => Glycerol 3-phosphate + proton + tetradecanoate (n-C14:0)  (cytoplasm)
   Genes: ERR171281.contigs.RAST.CDS.1677 or ERR171281.contigs.RAST.CDS.3204 or ERR171281.contigs.RAST.CDS.3352
   MetaNetX MNXR3270

40. glycerol-3-phosphate acyltransferase (C14:1), EC 2.3.1.15
   Glycerol 3-phosphate + cis-tetradec-7-enoyl-[acyl-carrier protein] (n-C14:1) => 1-tetradec-7-enoyl-sn-glycerol 3-phosphate + acyl carrier protein  (cytoplasm)
   Genes: (ERR171281.contigs.RAST.CDS.1096 or ERR171281.contigs.RAST.CDS.1861 or ERR171281.contigs.RAST.CDS.340) and (ERR171281.contigs.RAST.CDS.2129 or ERR171281.contigs.RAST.CDS.4787)
   MetaNetX MNXR69066

41. 1-tetradec-7-enoyl-sn-glycerol 3-phosphate O-acyltransferase (n-C14:1), EC 2.3.1.51
   1-tetradec-7-enoyl-sn-glycerol 3-phosphate + cis-tetradec-7-enoyl-[acyl-carrier protein] (n-C14:1) => acyl carrier protein + 1,2-ditetradec-7-enoyl-sn-glycerol 3-phosphate  (cytoplasm)
   Genes: ERR171281.contigs.RAST.CDS.3389 or ERR171281.contigs.RAST.CDS.3015 or ERR171281.contigs.RAST.CDS.370
   MetaNetX MNXR68313

42. CDP-diacylglycerol synthetase (n-C14:1), EC 2.7.7.41
   CTP + proton + 1,2-ditetradec-7-enoyl-sn-glycerol 3-phosphate => CDP-1,2-ditetradec-7-enoylglycerol + Diphosphate  (cytoplasm)
   Genes: ERR171281.contigs.RAST.CDS.1912 or ERR171281.contigs.RAST.CDS.3163
   MetaNetX MNXR68649

43. Phosphatidylglycerol synthase (n-C14:1), EC 2.7.8.5
   CDP-1,2-ditetradec-7-enoylglycerol + Glycerol 3-phosphate => CMP + proton + Phosphatidylglycerophosphate (ditetradec-7-enoyl, n-C14:1)  (cytoplasm)
   Genes: ERR171281.contigs.RAST.CDS.3815 or ERR171281.contigs.RAST.CDS.3680 or ERR171281.contigs.RAST.CDS.3185
   MetaNetX MNXR69694

44. Lysophospholipase L1 (2-acylglycerophosphotidate, n-C14:1), EC 3.1.1.5
   1-tetradec-7-enoyl-sn-glycerol 3-phosphate + Water => Glycerol 3-phosphate + proton + tetradecenoate (n-C14:1)  (cytoplasm)
   Genes: ERR171281.contigs.RAST.CDS.1677 or ERR171281.contigs.RAST.CDS.3204 or ERR171281.contigs.RAST.CDS.3352
   MetaNetX MNXR69333

45. glycerol-3-phosphate acyltransferase (C16:0), EC 2.3.1.15
   Glycerol 3-phosphate + Palmitoyl-ACP (n-C16:0ACP) => 1-hexadecanoyl-sn-glycerol 3-phosphate + acyl carrier protein  (cytoplasm)
   Genes: (ERR171281.contigs.RAST.CDS.1096 or ERR171281.contigs.RAST.CDS.1861 or ERR171281.contigs.RAST.CDS.340) and (ERR171281.contigs.RAST.CDS.4787 or ERR171281.contigs.RAST.CDS.2129)
   MetaNetX MNXR69067

46. palmitoyl-1-acylglycerol-3-phosphate O-acyltransferase, EC 2.3.1.51
   1-hexadecanoyl-sn-glycerol 3-phosphate + Palmitoyl-CoA (n-C16:0CoA) => Coenzyme A + 1,2-dihexadecanoyl-sn-glycerol 3-phosphate  (cytoplasm)
   Genes: ERR171281.contigs.RAST.CDS.3015 or ERR171281.contigs.RAST.CDS.3389 or ERR171281.contigs.RAST.CDS.370
   MetaNetX MNXR94332

47. CDP-diacylglycerol synthetase (n-C16:0), EC 2.7.7.41
   CTP + proton + 1,2-dihexadecanoyl-sn-glycerol 3-phosphate => CDP-1,2-dihexadecanoylglycerol + Diphosphate  (cytoplasm)
   Genes: ERR171281.contigs.RAST.CDS.1912 or ERR171281.contigs.RAST.CDS.3163
   MetaNetX MNXR82153

48. Phosphatidylglycerol synthase (n-C16:0), EC 2.7.8.5
   CDP-1,2-dihexadecanoylglycerol + Glycerol 3-phosphate => CMP + proton + Phosphatidylglycerophosphate (dihexadecanoyl, n-C16:0)  (cytoplasm)
   Genes: ERR171281.contigs.RAST.CDS.3185 or ERR171281.contigs.RAST.CDS.3680 or ERR171281.contigs.RAST.CDS.3815
   MetaNetX MNXR69695

49. 1-hexadecanoyl-sn-glycerol 3-phosphate O-acyltransferase (n-C16:0), EC 2.3.1.51
   1-hexadecanoyl-sn-glycerol 3-phosphate + Palmitoyl-ACP (n-C16:0ACP) => acyl carrier protein + 1,2-dihexadecanoyl-sn-glycerol 3-phosphate  (cytoplasm)
   Genes: ERR171281.contigs.RAST.CDS.370 or ERR171281.contigs.RAST.CDS.3015 or ERR171281.contigs.RAST.CDS.3389
   MetaNetX MNXR81583

50. Lysophospholipase L1 (2-acylglycerophosphotidate, n-C16:0), EC 3.1.1.5
   1-hexadecanoyl-sn-glycerol 3-phosphate + Water => Glycerol 3-phosphate + proton + Hexadecanoate (n-C16:0)  (cytoplasm)
   Genes: ERR171281.contigs.RAST.CDS.1677 or ERR171281.contigs.RAST.CDS.3204 or ERR171281.contigs.RAST.CDS.3352
   MetaNetX MNXR69334

51. glycerol-3-phosphate acyltransferase (C16:1), EC 2.3.1.15
   Glycerol 3-phosphate + cis-hexadec-9-enoyl-[acyl-carrier protein] (n-C16:1) => 1-hexadec-9-enoyl-sn-glycerol 3-phosphate + acyl carrier protein  (cytoplasm)
   Genes: (ERR171281.contigs.RAST.CDS.4787 or ERR171281.contigs.RAST.CDS.2129) and (ERR171281.contigs.RAST.CDS.1861 or ERR171281.contigs.RAST.CDS.340 or ERR171281.contigs.RAST.CDS.1096)
   MetaNetX MNXR82925

52. 1-hexadec-7-enoyl-sn-glycerol 3-phosphate O-acyltransferase (n-C16:1), EC 2.3.1.51
   1-hexadec-9-enoyl-sn-glycerol 3-phosphate + cis-hexadec-9-enoyl-[acyl-carrier protein] (n-C16:1) => acyl carrier protein + 1,2-dihexadec-9-enoyl-sn-glycerol 3-phosphate  (cytoplasm)
   Genes: ERR171281.contigs.RAST.CDS.370 or ERR171281.contigs.RAST.CDS.3015 or ERR171281.contigs.RAST.CDS.3389
   MetaNetX MNXR81585

53. CDP-diacylglycerol synthetase (n-C16:1), EC 2.7.7.41
   CTP + proton + 1,2-dihexadec-9-enoyl-sn-glycerol 3-phosphate => CDP-1,2-dihexadec-9-enoylglycerol + Diphosphate  (cytoplasm)
   Genes: ERR171281.contigs.RAST.CDS.3163 or ERR171281.contigs.RAST.CDS.1912
   MetaNetX MNXR68652

54. Phosphatidylglycerol synthase (n-C16:1), EC 2.7.8.5
   CDP-1,2-dihexadec-9-enoylglycerol + Glycerol 3-phosphate => CMP + proton + Phosphatidylglycerophosphate (dihexadec-9-enoyl, n-C16:1)  (cytoplasm)
   Genes: ERR171281.contigs.RAST.CDS.3815 or ERR171281.contigs.RAST.CDS.3680 or ERR171281.contigs.RAST.CDS.3185
   MetaNetX MNXR69697

55. Lysophospholipase L1 (2-acylglycerophosphotidate, n-C16:1), EC 3.1.1.5
   1-hexadec-9-enoyl-sn-glycerol 3-phosphate + Water => Glycerol 3-phosphate + proton + Hexadecenoate (n-C16:1)  (cytoplasm)
   Genes: ERR171281.contigs.RAST.CDS.1677 or ERR171281.contigs.RAST.CDS.3204 or ERR171281.contigs.RAST.CDS.3352
   MetaNetX MNXR80380

56. glycerol-3-phosphate acyltransferase (C18:0), EC 2.3.1.15
   Glycerol 3-phosphate + Octadecanoyl-ACP (n-C18:0ACP) => 1-octadecanoyl-sn-glycerol 3-phosphate + acyl carrier protein  (cytoplasm)
   Genes: (ERR171281.contigs.RAST.CDS.4787 or ERR171281.contigs.RAST.CDS.2129) and (ERR171281.contigs.RAST.CDS.1096 or ERR171281.contigs.RAST.CDS.340 or ERR171281.contigs.RAST.CDS.1861)
   MetaNetX MNXR82926

57. 1-octadecanoyl-sn-glycerol 3-phosphate O-acyltransferase (n-C18:0), EC 2.3.1.51
   1-octadecanoyl-sn-glycerol 3-phosphate + Octadecanoyl-ACP (n-C18:0ACP) => acyl carrier protein + 1,2-dioctadecanoyl-sn-glycerol 3-phosphate  (cytoplasm)
   Genes: ERR171281.contigs.RAST.CDS.370 or ERR171281.contigs.RAST.CDS.3389 or ERR171281.contigs.RAST.CDS.3015
   MetaNetX MNXR81586

58. Lysophospholipase L1 (2-acylglycerophosphotidate, n-C18:0), EC 3.1.1.5
   1-octadecanoyl-sn-glycerol 3-phosphate + Water => Glycerol 3-phosphate + proton + octadecanoate (n-C18:0)  (cytoplasm)
   Genes: ERR171281.contigs.RAST.CDS.3352 or ERR171281.contigs.RAST.CDS.1677 or ERR171281.contigs.RAST.CDS.3204
   MetaNetX MNXR69336

59. glycerol-3-phosphate acyltransferase (C18:1), EC 2.3.1.15
   Glycerol 3-phosphate + cis-octadec-11-enoyl-[acyl-carrier protein] (n-C18:1) => 1-octadec-11-enoyl-sn-glycerol 3-phosphate + acyl carrier protein  (cytoplasm)
   Genes: (ERR171281.contigs.RAST.CDS.4787 or ERR171281.contigs.RAST.CDS.2129) and (ERR171281.contigs.RAST.CDS.1861 or ERR171281.contigs.RAST.CDS.340 or ERR171281.contigs.RAST.CDS.1096)
   MetaNetX MNXR82928

60. 1-octadec-7-enoyl-sn-glycerol 3-phosphate O-acyltransferase (n-C18:1), EC 2.3.1.51
   1-octadec-11-enoyl-sn-glycerol 3-phosphate + cis-octadec-11-enoyl-[acyl-carrier protein] (n-C18:1) => acyl carrier protein + 1,2-dioctadec-11-enoyl-sn-glycerol 3-phosphate  (cytoplasm)
   Genes: ERR171281.contigs.RAST.CDS.3389 or ERR171281.contigs.RAST.CDS.3015 or ERR171281.contigs.RAST.CDS.370
   MetaNetX MNXR81588

61. CDP-diacylglycerol synthetase (n-C18:1), EC 2.7.7.41
   CTP + proton + 1,2-dioctadec-11-enoyl-sn-glycerol 3-phosphate => CDP-1,2-dioctadec-11-enoylglycerol + Diphosphate  (cytoplasm)
   Genes: ERR171281.contigs.RAST.CDS.3163 or ERR171281.contigs.RAST.CDS.1912
   MetaNetX MNXR68654

62. Phosphatidylglycerol synthase (n-C18:1), EC 2.7.8.5
   CDP-1,2-dioctadec-11-enoylglycerol + Glycerol 3-phosphate => CMP + proton + Phosphatidylglycerophosphate (dioctadec-11-enoyl, n-C18:1)  (cytoplasm)
   Genes: ERR171281.contigs.RAST.CDS.3815 or ERR171281.contigs.RAST.CDS.3185 or ERR171281.contigs.RAST.CDS.3680
   MetaNetX MNXR69699

63. Lysophospholipase L1 (2-acylglycerophosphotidate, n-C18:1), EC 3.1.1.5
   1-octadec-11-enoyl-sn-glycerol 3-phosphate + Water => Glycerol 3-phosphate + proton + octadecenoate (n-C18:1)  (cytoplasm)
   Genes: ERR171281.contigs.RAST.CDS.3352 or ERR171281.contigs.RAST.CDS.1677 or ERR171281.contigs.RAST.CDS.3204
   MetaNetX MNXR69337

64. anteisopentadecanoyl-glycerol-3-phosphate O-acyltransferase, EC 2.3.1.15
   fa4coa,Anteiso-C15:0 CoA Anteisopentadecanoyl-CoA + Glycerol 3-phosphate + proton => 1-anteisopentadecanoyl-sn-glycerol 3-phosphate (12-methyl-tetradecanoyl, anteiso-C15) + Coenzyme A  (cytoplasm)
   Genes: (ERR171281.contigs.RAST.CDS.4787 or ERR171281.contigs.RAST.CDS.2129) and (ERR171281.contigs.RAST.CDS.1096 or ERR171281.contigs.RAST.CDS.340 or ERR171281.contigs.RAST.CDS.1861)
   MetaNetX MNXR28666

65. anteisopentadecanoyl-1-acylglycerol-3-phosphate O-acyltransferase, EC 2.3.1.51
   1-anteisopentadecanoyl-sn-glycerol 3-phosphate (12-methyl-tetradecanoyl, anteiso-C15) + fa4coa,Anteiso-C15:0 CoA Anteisopentadecanoyl-CoA => Coenzyme A + proton + 1,2-dianteisopentadecanoyl-sn-glycerol 3-phosphate (12-methyl-tetradecanoyl, anteiso-C15)  (cytoplasm)
   Genes: ERR171281.contigs.RAST.CDS.3015 or ERR171281.contigs.RAST.CDS.3389 or ERR171281.contigs.RAST.CDS.370
   MetaNetX MNXR28675

66. anteisopentadecanoyl-phosphatidate cytidylyltransferase, EC 2.7.7.41
   CTP + proton + 1,2-dianteisopentadecanoyl-sn-glycerol 3-phosphate (12-methyl-tetradecanoyl, anteiso-C15) => CDP-1,2-dianteisopentadecanoylglycerol (12-methyl-tetradecanoyl, anteiso-C15) + Diphosphate  (cytoplasm)
   Genes: ERR171281.contigs.RAST.CDS.1912 or ERR171281.contigs.RAST.CDS.3163
   MetaNetX MNXR80505

67. anteisopentadecanoyl-CDPdiacylglycerolsn-glycerol-3-phosphate 3-phosphatidyltransferase, EC 2.7.8.5
   CDP-1,2-dianteisopentadecanoylglycerol (12-methyl-tetradecanoyl, anteiso-C15) + Glycerol 3-phosphate => CMP + proton + Phosphatidylglycerophosphate (12-methyl-tetradecanoyl, anteiso-C15)  (cytoplasm)
   Genes: ERR171281.contigs.RAST.CDS.3815 or ERR171281.contigs.RAST.CDS.3185 or ERR171281.contigs.RAST.CDS.3680
   MetaNetX MNXR28720

68. anteisoheptadecanoyl-glycerol-3-phosphate O-acyltransferase, EC 2.3.1.15
   fa12coa,Anteiso-C17:0 CoA Anteisoheptadecanoyl-CoA + Glycerol 3-phosphate => 1-anteisoheptadecanoyl-sn-glycerol 3-phosphate (14-methyl-hexadecanoyl, anteiso-C17) + Coenzyme A  (cytoplasm)
   Genes: (ERR171281.contigs.RAST.CDS.1861 or ERR171281.contigs.RAST.CDS.340 or ERR171281.contigs.RAST.CDS.1096) and (ERR171281.contigs.RAST.CDS.4787 or ERR171281.contigs.RAST.CDS.2129)
   MetaNetX MNXR28663

69. anteisoheptadecanoyl-1-acylglycerol-3-phosphate O-acyltransferase, EC 2.3.1.51
   1-anteisoheptadecanoyl-sn-glycerol 3-phosphate (14-methyl-hexadecanoyl, anteiso-C17) + fa12coa,Anteiso-C17:0 CoA Anteisoheptadecanoyl-CoA => Coenzyme A + 1,2-dianteisoheptadecanoyl-sn-glycerol 3-phosphate (14-methyl-hexadecanoyl, anteiso-C17)  (cytoplasm)
   Genes: ERR171281.contigs.RAST.CDS.3389 or ERR171281.contigs.RAST.CDS.3015 or ERR171281.contigs.RAST.CDS.370
   MetaNetX MNXR28671

70. anteisoheptadecanoyl-phosphatidate cytidylyltransferase, EC 2.7.7.41
   CTP + proton + 1,2-dianteisoheptadecanoyl-sn-glycerol 3-phosphate (14-methyl-hexadecanoyl, anteiso-C17) => CDP-1,2-dianteisoheptadecanoylglycerol (14-methyl-hexadecanoyl, anteiso-C17) + Diphosphate  (cytoplasm)
   Genes: ERR171281.contigs.RAST.CDS.3163 or ERR171281.contigs.RAST.CDS.1912
   MetaNetX MNXR80502

71. anteisoheptadecanoyl-CDPdiacylglycerolsn-glycerol-3-phosphate 3-phosphatidyltransferase, EC 2.7.8.5
   CDP-1,2-dianteisoheptadecanoylglycerol (14-methyl-hexadecanoyl, anteiso-C17) + Glycerol 3-phosphate => CMP + proton + Phosphatidylglycerophosphate (14-methyl-hexadecanoyl, anteiso-C17)  (cytoplasm)
   Genes: ERR171281.contigs.RAST.CDS.3680 or ERR171281.contigs.RAST.CDS.3185 or ERR171281.contigs.RAST.CDS.3815
   MetaNetX MNXR28717

72. anteisoheptadecanoyl-Phosphatidylglycerophosphate phosphohydrolase, EC 3.1.3.27
   Water + Phosphatidylglycerophosphate (14-methyl-hexadecanoyl, anteiso-C17) => Phosphatidylglycerol (14-methyl-hexadecanoyl, anteiso-C17) + hydrogenphosphate  (cytoplasm)
   MetaNetX MNXR28723

73. anteisoheptadecanoyl-CDPdiacylglycerol-serine O-phosphatidyltransferase, EC 2.7.8.8
   CDP-1,2-dianteisoheptadecanoylglycerol (14-methyl-hexadecanoyl, anteiso-C17) + L-serine => CMP + proton + Phosphatidylserine (14-methyl-hexadecanoyl, anteiso-C17)  (cytoplasm)
   MetaNetX MNXR28684

74. anteisoheptadecanoyl-phosphatidylserine decarboxylase, EC 4.1.1.65
   proton + Phosphatidylserine (14-methyl-hexadecanoyl, anteiso-C17) => Carbon dioxide + Phosphatidylethanolamine (14-methyl-hexadecanoyl, anteiso-C17)  (cytoplasm)
   MetaNetX MNXR28690

75. isotetradecanoyl-glycerol-3-phosphate O-acyltransferase, EC 2.3.1.15
   Glycerol 3-phosphate + proton + fa1coa,Iso-C14:0 CoA Isotetradecanoyl-CoA => 1-isotetradecanoyl-sn-glycerol 3-phosphate (12-methyl-tridecanoyl, iso-C14) + Coenzyme A  (cytoplasm)
   Genes: (ERR171281.contigs.RAST.CDS.1096 or ERR171281.contigs.RAST.CDS.1861 or ERR171281.contigs.RAST.CDS.340) and (ERR171281.contigs.RAST.CDS.4787 or ERR171281.contigs.RAST.CDS.2129)
   MetaNetX MNXR28664

76. isotetradecanoyl-1-acylglycerol-3-phosphate O-acyltransferase, EC 2.3.1.51
   1-isotetradecanoyl-sn-glycerol 3-phosphate (12-methyl-tridecanoyl, iso-C14) + fa1coa,Iso-C14:0 CoA Isotetradecanoyl-CoA => Coenzyme A + proton + 1,2-diisotetradecanoyl-sn-glycerol 3-phosphate (12-methyl-tridecanoyl, iso-C14)  (cytoplasm)
   Genes: ERR171281.contigs.RAST.CDS.3015 or ERR171281.contigs.RAST.CDS.3389 or ERR171281.contigs.RAST.CDS.370
   MetaNetX MNXR28673

77. isotetradecanoyl-phosphatidate cytidylyltransferase, EC 2.7.7.41
   CTP + proton + 1,2-diisotetradecanoyl-sn-glycerol 3-phosphate (12-methyl-tridecanoyl, iso-C14) => CDP-1,2-diisotetradecanoylglycerol (12-methyl-tridecanoyl, iso-C14) + Diphosphate  (cytoplasm)
   Genes: ERR171281.contigs.RAST.CDS.1912 or ERR171281.contigs.RAST.CDS.3163
   MetaNetX MNXR80503

Subsystem: Glycerophospholipid metabolism